Organism: Homo sapiens
Category: Metabolic

Summary:
A triglyceride (TG, triacylglycerol, TAG, or triacylglyceride) is an ester derived from glycerol and three fatty acids. Triglycerides are the main constituents of body fat in humans and other animals, as well as vegetable fat. They are also present in the blood to enable the bidirectional transference of adipose fat and blood glucose from the liver, and are a major component of human skin oils. (Wikipedia) De novo biosynthesis of triglycerides is also known as the phosphatidic acid pathway, and it is mainly associated with the liver and adipose tissue. All membrane-localized enzymes are coloured dark green in the image. First, dihydroxyacetone phosphate (or glycerone phosphate) from glycolysis is used by the cytosolic enzyme glycerol-3-phosphate dehydrogenase [NAD(+)] to synthesize sn-glycerol 3-phosphate. Second, the mitochondrial outer membrane enzyme glycerol-3-phosphate acyltransferase esterifies an acyl-group to the sn-1 position of sn-glycerol 3-phosphate to form 1-acyl-sn-glycerol 3-phosphate (lysophosphatidic acid or LPA). The next three steps are localized to the endoplasmic reticulum membrane. The enzyme 1-acyl-sn-glycerol-3-phosphate acyltransferase converts LPA into phosphatidic acid (1,2-diacyl-sn-glycerol 3-phosphate) by esterifying an acyl-group to the sn-2 position of the glycerol backbone. Next, magnesium-dependent phosphatidate phosphatase catalyzes the conversion of phosphatidic acid into diacylglycerol. Last, the enzyme diacylglycerol O-acyltransferase synthesizes triacylglycerol from diacylglycerol and a fatty acyl-CoA.

Reactions and transport:
1. NADH + Dihydroxyacetone phosphate + Hydrogen Ion => NAD + Glycerol 3-phosphate; catalyst: Glycerol-3-phosphate dehydrogenase [NAD(+)], cytoplasmic (GPD1)
2. Isoheneicosanoyl-CoA + Glycerol 3-phosphate => Coenzyme A + LPA(i-21:0/0:0); catalyst: Glycerol-3-phosphate acyltransferase 1, mitochondrial (GPAM)
3. Heneicosanoyl-CoA + LPA(i-21:0/0:0) => Coenzyme A + PA(i-21:0/21:0); catalyst: 1-acyl-sn-glycerol-3-phosphate acyltransferase alpha (AGPAT1)
4. PA(i-21:0/21:0) + Water => DG(i-21:0/21:0/0:0) + Phosphate; catalyst: Phosphatidate phosphatase LPIN1 (LPIN1)
5. DG(i-21:0/21:0/0:0) + Isotetradecanoyl-CoA => Coenzyme A + TG(i-21:0/21:0/i-14:0); catalyst: Diacylglycerol O-acyltransferase 1 (DGAT1)

Linked pathways:
Glycolysis via Dihydroxyacetone phosphate

Proteins:
Glycerol-3-phosphate acyltransferase 1, mitochondrial (GPAM, Q9HCL2); Glycerol-3-phosphate dehydrogenase [NAD(+)], cytoplasmic (GPD1, P21695); 1-acyl-sn-glycerol-3-phosphate acyltransferase alpha (AGPAT1, Q99943); Diacylglycerol O-acyltransferase 1 (DGAT1, O75907); Phosphatidate phosphatase LPIN1 (LPIN1, Q14693)

Metabolites:
Coenzyme A; DG(i-21:0/21:0/0:0); Dihydroxyacetone phosphate; Glycerol 3-phosphate; Heneicosanoyl-CoA; Hydrogen Ion; Isoheneicosanoyl-CoA; Isotetradecanoyl-CoA; LPA(i-21:0/0:0); NAD; NADH; PA(i-21:0/21:0); Phosphate; TG(i-21:0/21:0/i-14:0); Water

References:
PMID 18238778, PMID 21873652, PMID 16214399, PMID 8944226, PMID 24549054, PMID 7772607, PMID 14702039, PMID 17974005

Pathway: De Novo Triacylglycerol Biosynthesis TG(i-21:0/21:0/i-14:0) (SMP0041018, PW041922)